Pathway: Microbial metabolism in diverse environments - Bordetella genomosp. 8 (part 1 of 3)
KEGG pathway bgv01120
Organism: Bordetella genomosp. 8 (Prokaryotes > Bacteria > Betaproteobacteria > Bordetella)
Derived from the reference map by orthology, which does not show that the pathway is active here.
Class: Pathway map

## Pentose phosphate pathway (Pentose phosphate cycle) (module M00004, complete in this genome)
(1) beta-D-Glucose 6-phosphate <=> D-Glucono-1,5-lactone 6-phosphate. beta-D-Glucose 6-phosphate + NADP+ <=> D-Glucono-1,5-lactone 6-phosphate + NADPH + H+ (R02736, EC 1.1.1.363, 1.1.1.49). Catalysed by glucose-6-phosphate 1-dehydrogenase: CAL12_22850. Alternatively: beta-D-Glucose 6-phosphate + NAD+ <=> D-Glucono-1,5-lactone 6-phosphate + NADH + H+ (R10907, EC 1.1.1.363). Catalysed by glucose-6-phosphate 1-dehydrogenase: CAL12_22850.
(2) D-Glucono-1,5-lactone 6-phosphate <=> 6-Phospho-D-gluconate. D-Glucono-1,5-lactone 6-phosphate + H2O <=> 6-Phospho-D-gluconate (R02035, EC 3.1.1.31). Catalysed by 6-phosphogluconolactonase: CAL12_22860; 6-phosphogluconolactonase: CAL12_02115, CAL12_22890.
(3) 6-Phospho-D-gluconate <=> D-Ribulose 5-phosphate. 6-Phospho-D-gluconate + NADP+ <=> D-Ribulose 5-phosphate + CO2 + NADPH + H+ (R01528, EC 1.1.1.44). Catalysed by 6-phosphogluconate dehydrogenase: CAL12_22845. Alternatively: 6-Phospho-D-gluconate + NAD+ <=> D-Ribulose 5-phosphate + CO2 + NADH + H+ (R10221, EC 1.1.1.343). Catalysed by 6-phosphogluconate dehydrogenase: CAL12_22845.
(4) D-Ribulose 5-phosphate <=> D-Xylulose 5-phosphate (R01529, EC 5.1.3.1). Catalysed by ribulose-phosphate 3-epimerase: CAL12_26095.
(5) From the product of step 3: D-Ribulose 5-phosphate <=> D-Ribose 5-phosphate. D-Ribose 5-phosphate <=> D-Ribulose 5-phosphate (R01056, EC 5.3.1.6). Catalysed by ribose 5-phosphate isomerase A: CAL12_18025.
(6) D-Ribose 5-phosphate + D-Xylulose 5-phosphate <=> Sedoheptulose 7-phosphate + D-Glyceraldehyde 3-phosphate. Sedoheptulose 7-phosphate + D-Glyceraldehyde 3-phosphate <=> D-Ribose 5-phosphate + D-Xylulose 5-phosphate (R01641, EC 2.2.1.1). Catalysed by transketolase: CAL12_05010, CAL12_22835, CAL12_26865, CAL12_26870.
(7) Sedoheptulose 7-phosphate + D-Glyceraldehyde 3-phosphate <=> D-Erythrose 4-phosphate + D-Fructose 6-phosphate (R08575, EC 2.2.1.2). Catalysed by transaldolase / glucose-6-phosphate isomerase: CAL12_22840.
(8) D-Erythrose 4-phosphate + D-Xylulose 5-phosphate <=> D-Fructose 6-phosphate + D-Glyceraldehyde 3-phosphate. D-Fructose 6-phosphate + D-Glyceraldehyde 3-phosphate <=> D-Erythrose 4-phosphate + D-Xylulose 5-phosphate (R01067, EC 2.2.1.1). Catalysed by transketolase: CAL12_05010, CAL12_22835, CAL12_26865, CAL12_26870.
(9) D-Fructose 6-phosphate <=> alpha-D-Glucose 6-phosphate. alpha-D-Glucose 6-phosphate <=> D-Fructose 6-phosphate (R13199, EC 5.3.1.9). Catalysed by transaldolase / glucose-6-phosphate isomerase: CAL12_22840.
(10) alpha-D-Glucose 6-phosphate <=> beta-D-Glucose 6-phosphate (R02739, EC 5.3.1.9). Catalysed by transaldolase / glucose-6-phosphate isomerase: CAL12_22840.

## Nicotinate degradation, nicotinate => fumarate (module M00622, complete in this genome)
(1) Nicotinate <=> 6-Hydroxynicotinate. Nicotinate + H2O + 2 Ferricytochrome <=> 6-Hydroxynicotinate + 2 Ferrocytochrome + 2 H+ (R09473, EC 1.17.2.1). Catalysed by nicotinate dehydrogenase subunit A: CAL12_01140, CAL12_21405, CAL12_21725; nicotinate dehydrogenase subunit B: CAL12_01110, CAL12_01145, CAL12_21720.
(2) 6-Hydroxynicotinate <=> 2,5-Dihydroxypyridine. 6-Hydroxynicotinate + NADH + Oxygen + H+ <=> 2,5-Dihydroxypyridine + NAD+ + CO2 + H2O (R08764, EC 1.14.13.114). Catalysed by 6-hydroxynicotinate 3-monooxygenase: CAL12_01135.
(3) 2,5-Dihydroxypyridine <=> N-Formylmaleamic acid. 2,5-Dihydroxypyridine + Oxygen <=> N-Formylmaleamic acid (R09125, EC 1.13.11.9). Catalysed by 2,5-dihydroxypyridine 5,6-dioxygenase: CAL12_01120, CAL12_10370, CAL12_12830.
(4) N-Formylmaleamic acid <=> Maleamate. N-Formylmaleamic acid + H2O <=> Maleamate + Formate (R09126, EC 3.5.1.106). Catalysed by N-formylmaleamate deformylase: CAL12_01125, CAL12_10375, CAL12_12825.
(5) Maleamate <=> Maleic acid. Maleic acid + Ammonia <=> Maleamate + H2O (R03540, EC 3.5.1.107). Catalysed by maleamate amidohydrolase: CAL12_01115, CAL12_10330, CAL12_12835.
(6) Maleic acid <=> Fumarate (R01087, EC 5.2.1.1). Catalysed by maleate isomerase: CAL12_01130, CAL12_03685, CAL12_06785, CAL12_12820, CAL12_14480, CAL12_20685, CAL12_23350.

## Methylcitrate cycle (module M00982, complete in this genome)
(1) Oxaloacetate + Propanoyl-CoA <=> 2-Methylcitrate. 2-Methylcitrate + CoA <=> Propanoyl-CoA + Oxaloacetate + H2O (R00931, EC 2.3.3.5). Catalysed by 2-methylcitrate synthase: CAL12_19290.
(2) 2-Methylcitrate <=> 2-Methyl-trans-aconitate. Reaction R11263. No gene is listed for this step.
(3) 2-Methyl-trans-aconitate <=> (Z)-But-2-ene-1,2,3-tricarboxylate (R11264, EC 5.3.3.-). Catalysed by 2-methylaconitate isomerase: CAL12_20755, CAL12_21335.
Alternative to steps 2-3: 2-Methylcitrate <=> (Z)-But-2-ene-1,2,3-tricarboxylate. 2-Methylcitrate <=> (Z)-But-2-ene-1,2,3-tricarboxylate + H2O (R04424, EC 4.2.1.79). Catalysed by 2-methylcitrate dehydratase: CAL12_16220, CAL12_19295.
(4) (Z)-But-2-ene-1,2,3-tricarboxylate <=> (2S,3R)-3-Hydroxybutane-1,2,3-tricarboxylate. (2S,3R)-3-Hydroxybutane-1,2,3-tricarboxylate <=> (Z)-But-2-ene-1,2,3-tricarboxylate + H2O (R04425, EC 4.2.1.99). Catalysed by aconitate hydratase 2 / 2-methylisocitrate dehydratase: CAL12_19405; aconitate hydratase A / 2-methylisocitrate dehydratase: CAL12_04540, CAL12_08165, CAL12_22885.
(5) (2S,3R)-3-Hydroxybutane-1,2,3-tricarboxylate <=> Succinate. (2S,3R)-3-Hydroxybutane-1,2,3-tricarboxylate <=> Pyruvate + Succinate (R00409, EC 4.1.3.30). Catalysed by methylisocitrate lyase: CAL12_21880.
(6) Succinate <=> Fumarate. Quinone + Succinate <=> Hydroquinone + Fumarate (R02164, EC 1.3.5.1). Catalysed by succinate dehydrogenase flavoprotein subunit: CAL12_19255; succinate dehydrogenase iron-sulfur subunit: sdhB (CAL12_19250); succinate dehydrogenase cytochrome b subunit: CAL12_19265; succinate dehydrogenase membrane anchor subunit: CAL12_19260; succinate dehydrogenase flavoprotein subunit: CAL12_07845; succinate dehydrogenase iron-sulfur subunit: CAL12_07815; succinate dehydrogenase subunit C: CAL12_07820; succinate dehydrogenase subunit D: CAL12_07825.
(7) Fumarate <=> (S)-Malate. (S)-Malate <=> Fumarate + H2O (R01082, EC 4.2.1.2). Catalysed by fumarate hydratase, class I: CAL12_06365, CAL12_13095; fumarate hydratase, class II: CAL12_06420.
(8) (S)-Malate <=> Oxaloacetate. (S)-Malate + NAD+ <=> Oxaloacetate + NADH + H+ (R00342, EC 1.1.1.37). Catalysed by malate dehydrogenase: CAL12_19285.

## Ectoine biosynthesis, aspartate => ectoine (module M00033, complete in this genome)
(1) L-Aspartate <=> 4-Phospho-L-aspartate. ATP + L-Aspartate <=> ADP + 4-Phospho-L-aspartate (R00480, EC 2.7.2.4). Catalysed by aspartate kinase: CAL12_07630.
(2) 4-Phospho-L-aspartate <=> L-Aspartate 4-semialdehyde. L-Aspartate 4-semialdehyde + Orthophosphate + NADP+ <=> 4-Phospho-L-aspartate + NADPH + H+ (R02291, EC 1.2.1.11). Catalysed by aspartate-semialdehyde dehydrogenase: CAL12_09680.
(3) L-Aspartate 4-semialdehyde <=> L-2,4-Diaminobutanoate. L-Glutamate + L-Aspartate 4-semialdehyde <=> 2-Oxoglutarate + L-2,4-Diaminobutanoate (R06977, EC 2.6.1.76). Catalysed by diaminobutyrate-2-oxoglutarate transaminase: CAL12_09095, CAL12_11070.
(4) L-2,4-Diaminobutanoate <=> N(gamma)-Acetyldiaminobutyrate. L-2,4-Diaminobutanoate + Acetyl-CoA <=> N(gamma)-Acetyldiaminobutyrate + CoA (R06978, EC 2.3.1.178). Catalysed by L-2,4-diaminobutyric acid acetyltransferase: CAL12_09090.
(5) N(gamma)-Acetyldiaminobutyrate <=> Ectoine. N(gamma)-Acetyldiaminobutyrate <=> H2O + Ectoine (R06979, EC 4.2.1.108). Catalysed by L-ectoine synthase: ectC (CAL12_09100).

## Reductive pentose phosphate cycle (Calvin cycle) (module M00165, partly present)
(1) CO2 + D-Ribulose 1,5-bisphosphate <=> 3-Phospho-D-glycerate. Reaction R00024. No gene is listed for this step.
(2) 3-Phospho-D-glycerate <=> 3-Phospho-D-glyceroyl phosphate. ATP + 3-Phospho-D-glycerate <=> ADP + 3-Phospho-D-glyceroyl phosphate (R01512, EC 2.7.2.3). Catalysed by phosphoglycerate kinase: CAL12_05020.
(3) 3-Phospho-D-glyceroyl phosphate <=> D-Glyceraldehyde 3-phosphate. D-Glyceraldehyde 3-phosphate + Orthophosphate + NAD+ <=> 3-Phospho-D-glyceroyl phosphate + NADH + H+ (R01061, EC 1.2.1.12). Catalysed by glyceraldehyde 3-phosphate dehydrogenase (phosphorylating): CAL12_05015.
(4) D-Glyceraldehyde 3-phosphate <=> Glycerone phosphate (R01015, EC 5.3.1.1). Catalysed by triosephosphate isomerase (TIM): CAL12_20040.
(5) D-Glyceraldehyde 3-phosphate + Glycerone phosphate <=> D-Fructose 1,6-bisphosphate. D-Fructose 1,6-bisphosphate <=> Glycerone phosphate + D-Glyceraldehyde 3-phosphate (R01068, EC 4.1.2.13). Catalysed by fructose-bisphosphate aldolase, class II: CAL12_05210.
(6) D-Fructose 1,6-bisphosphate <=> D-Fructose 6-phosphate. D-Fructose 1,6-bisphosphate + H2O <=> D-Fructose 6-phosphate + Orthophosphate (R00762, EC 3.1.3.11). Catalysed by fructose-1,6-bisphosphatase I: CAL12_17805.
(7) D-Fructose 6-phosphate + D-Glyceraldehyde 3-phosphate <=> D-Erythrose 4-phosphate + D-Xylulose 5-phosphate. Reaction R01067 (CAL12_05010, CAL12_22835, CAL12_26865, CAL12_26870), as in step 8 of module M00004.
(8) D-Erythrose 4-phosphate + Glycerone phosphate <=> Sedoheptulose 1,7-bisphosphate. Sedoheptulose 1,7-bisphosphate <=> Glycerone phosphate + D-Erythrose 4-phosphate (R01829, EC 4.1.2.13). Catalysed by fructose-bisphosphate aldolase, class II: CAL12_05210.
(9) From the product of step 7: D-Erythrose 4-phosphate + D-Fructose 6-phosphate <=> Sedoheptulose 7-phosphate + D-Glyceraldehyde 3-phosphate. Reaction R08575 (CAL12_22840), as in step 7 of module M00004.
(10) From the product of step 8: Sedoheptulose 1,7-bisphosphate <=> Sedoheptulose 7-phosphate. Reaction R01845. No gene is listed for this step.
(11) Sedoheptulose 7-phosphate + D-Glyceraldehyde 3-phosphate <=> D-Ribose 5-phosphate + D-Xylulose 5-phosphate. Reaction R01641 (CAL12_05010, CAL12_22835, CAL12_26865, CAL12_26870), as in step 6 of module M00004.
(12) D-Ribose 5-phosphate <=> D-Ribulose 5-phosphate. Reaction R01056 (CAL12_18025), as in step 5 of module M00004.
(13) From the product of step 11: D-Xylulose 5-phosphate <=> D-Ribulose 5-phosphate. Reaction R01529 (CAL12_26095), as in step 4 of module M00004.
(14) D-Ribulose 5-phosphate <=> D-Ribulose 1,5-bisphosphate. Reaction R01523. No gene is listed for this step.

## Reductive citrate cycle (Arnon-Buchanan cycle) (module M00173, partly present)
(1) Acetyl-CoA <=> Pyruvate. Reaction R01196 or R10866. No gene is listed for this step.
(2) Pyruvate <=> Phosphoenolpyruvate. ATP + Pyruvate + H2O <=> AMP + Phosphoenolpyruvate + Orthophosphate (R00199, EC 2.7.9.2). Catalysed by pyruvate, water dikinase: CAL12_12200.
(3) Phosphoenolpyruvate <=> Oxaloacetate. Orthophosphate + Oxaloacetate <=> H2O + Phosphoenolpyruvate + CO2 (R00345, EC 4.1.1.31). Catalysed by phosphoenolpyruvate carboxylase: CAL12_11140.
(4) Oxaloacetate <=> (S)-Malate. Reaction R00342 (CAL12_19285), as in step 8 of module M00982.
(5) (S)-Malate <=> Fumarate. Reaction R01082 (CAL12_06365, CAL12_13095, CAL12_06420), as in step 7 of module M00982.
(6) Fumarate <=> Succinate. Reaction R02164 (CAL12_19255, sdhB, CAL12_19265, CAL12_19260, CAL12_07845, CAL12_07815, CAL12_07820, CAL12_07825), as in step 6 of module M00982.
(7) Succinate <=> Succinyl-CoA. ATP + Succinate + CoA <=> ADP + Orthophosphate + Succinyl-CoA (R00405, EC 6.2.1.5). Catalysed by succinyl-CoA synthetase alpha subunit: CAL12_09505; succinyl-CoA synthetase beta subunit: CAL12_09500.
(8) Succinyl-CoA <=> 2-Oxoglutarate. Reaction R01197. No gene is listed for this step.
(9) 2-Oxoglutarate <=> Isocitrate. Isocitrate + NADP+ <=> 2-Oxoglutarate + CO2 + NADPH + H+ (R00267, EC 1.1.1.42). Catalysed by isocitrate dehydrogenase: CAL12_01480, CAL12_21675.
(10) Isocitrate <=> cis-Aconitate. Isocitrate <=> cis-Aconitate + H2O (R01900, EC 4.2.1.3). Catalysed by aconitate hydratase: CAL12_04540, CAL12_08165; aconitate hydratase 2 / 2-methylisocitrate dehydratase: CAL12_19405; aconitate hydratase A / 2-methylisocitrate dehydratase: CAL12_04540, CAL12_08165, CAL12_22885.
(11) cis-Aconitate <=> Citrate. Citrate <=> cis-Aconitate + H2O (R01325, EC 4.2.1.3). Catalysed by aconitate hydratase: CAL12_04540, CAL12_08165; aconitate hydratase 2 / 2-methylisocitrate dehydratase: CAL12_19405; aconitate hydratase A / 2-methylisocitrate dehydratase: CAL12_04540, CAL12_08165, CAL12_22885.
(12) Citrate <=> (3S)-Citryl-CoA. Reaction R01322. No gene is listed for this step.
(13) (3S)-Citryl-CoA <=> Oxaloacetate + Acetyl-CoA. Reaction R00354. No gene is listed for this step.

## Formaldehyde assimilation, serine pathway (module M00346, partly present)
(1) Glycine <=> L-Serine. 5,10-Methylenetetrahydrofolate + Glycine + H2O <=> Tetrahydrofolate + L-Serine (R00945, EC 2.1.2.1). Catalysed by glycine hydroxymethyltransferase: glyA (CAL12_24705).
(2) L-Serine <=> Hydroxypyruvate. L-Serine + Glyoxylate <=> Hydroxypyruvate + Glycine (R00588, EC 2.6.1.45). Catalysed by alanine-glyoxylate transaminase / serine-glyoxylate transaminase / serine-pyruvate transaminase: CAL12_24205.
(3) Hydroxypyruvate <=> D-Glycerate. D-Glycerate + NAD+ <=> Hydroxypyruvate + NADH + H+ (R01388, EC 1.1.1.81). Catalysed by glyoxylate/hydroxypyruvate reductase: CAL12_03155, CAL12_13425, CAL12_14440, CAL12_22585, CAL12_25930.
(4) D-Glycerate <=> 2-Phospho-D-glycerate. D-Glycerate + ATP <=> 2-Phospho-D-glycerate + ADP (R08572, EC 2.7.1.165). Catalysed by glycerate 2-kinase: CAL12_06305.
(5) 2-Phospho-D-glycerate <=> Phosphoenolpyruvate. 2-Phospho-D-glycerate <=> Phosphoenolpyruvate + H2O (R00658, EC 4.2.1.11). Catalysed by enolase 1/2/3: CAL12_08650.
(6) Phosphoenolpyruvate <=> Oxaloacetate. Reaction R00345 (CAL12_11140), as in step 3 of module M00173.
(7) Oxaloacetate <=> (S)-Malate. Reaction R00342 (CAL12_19285), as in step 8 of module M00982.
(8) (S)-Malate <=> L-Malyl-CoA. Reaction R01256. No gene is listed for this step.
(9) L-Malyl-CoA <=> Glyoxylate. Reaction R00473. No gene is listed for this step.
(10) Glyoxylate <=> Glycine. Reaction R00588 (CAL12_24205), as in step 2 of module M00346.

## Phenylacetate degradation, phenylaxetate => acetyl-CoA/succinyl-CoA (module M00878, partly present)
(1) Phenylacetic acid <=> Phenylacetyl-CoA. ATP + Phenylacetic acid + CoA <=> AMP + Diphosphate + Phenylacetyl-CoA (R02539, EC 6.2.1.30). Catalysed by phenylacetate-CoA ligase: CAL12_18640.
(2) Phenylacetyl-CoA <=> 2-(1,2-Epoxy-1,2-dihydrophenyl)acetyl-CoA. Phenylacetyl-CoA + Oxygen + NADPH + H+ <=> 2-(1,2-Epoxy-1,2-dihydrophenyl)acetyl-CoA + H2O + NADP+ (R09838, EC 1.14.13.149). Catalysed by ring-1,2-phenylacetyl-CoA epoxidase subunit PaaA: CAL12_18680; ring-1,2-phenylacetyl-CoA epoxidase subunit PaaB: CAL12_18675; ring-1,2-phenylacetyl-CoA epoxidase subunit PaaC: CAL12_18670; ring-1,2-phenylacetyl-CoA epoxidase subunit PaaD: CAL12_18665; ring-1,2-phenylacetyl-CoA epoxidase subunit PaaE: CAL12_18660.
(3) 2-(1,2-Epoxy-1,2-dihydrophenyl)acetyl-CoA <=> 2-Oxepin-2(3H)-ylideneacetyl-CoA (R09837, EC 5.3.3.18). Catalysed by 2-(1,2-epoxy-1,2-dihydrophenyl)acetyl-CoA isomerase: CAL12_12630, CAL12_18650.
(4) 2-Oxepin-2(3H)-ylideneacetyl-CoA <=> 3-Oxo-5,6-dehydrosuberyl-CoA semialdehyde. Reaction R09836. No gene is listed for this step.
(5) 3-Oxo-5,6-dehydrosuberyl-CoA semialdehyde <=> 3-Oxo-5,6-dehydrosuberyl-CoA. Reaction R09820. No gene is listed for this step.
(6) 3-Oxo-5,6-dehydrosuberyl-CoA <=> 5-Carboxy-2-pentenoyl-CoA. 3-Oxo-5,6-dehydrosuberyl-CoA + CoA <=> 5-Carboxy-2-pentenoyl-CoA + Acetyl-CoA (R09839, EC 2.3.1.223). Catalysed by 2-(1,2-epoxy-1,2-dihydrophenyl)acetyl-CoA isomerase: CAL12_12630, CAL12_18650.
(7) 5-Carboxy-2-pentenoyl-CoA <=> (3S)-3-Hydroxyadipyl-CoA. 5-Carboxy-2-pentenoyl-CoA + H2O <=> (3S)-3-Hydroxyadipyl-CoA (R06942, EC 4.2.1.17). Catalysed by enoyl-CoA hydratase: CAL12_20525, CAL12_25840.
(8) (3S)-3-Hydroxyadipyl-CoA <=> 3-Oxoadipyl-CoA. (3S)-3-Hydroxyadipyl-CoA + NAD+ <=> 3-Oxoadipyl-CoA + NADH + H+ (R06941, EC 1.1.1.157). Catalysed by 3-hydroxybutyryl-CoA dehydrogenase: CAL12_01765.
(9) 3-Oxoadipyl-CoA <=> Succinyl-CoA. Succinyl-CoA + Acetyl-CoA <=> CoA + 3-Oxoadipyl-CoA (R00829, EC 2.3.1.16, 2.3.1.174). Catalysed by acetyl-CoA acyltransferase: CAL12_27035; 3-oxoadipyl-CoA thiolase: CAL12_17410.

## Semi-phosphorylative Entner-Doudoroff pathway, gluconate => glycerate-3P (module M00308, partly present)
(1) D-Gluconic acid <=> 2-Dehydro-3-deoxy-D-gluconate. Reaction R01538. No gene is listed for this step.
(2) 2-Dehydro-3-deoxy-D-gluconate <=> 2-Dehydro-3-deoxy-6-phospho-D-gluconate. ATP + 2-Dehydro-3-deoxy-D-gluconate <=> ADP + 2-Dehydro-3-deoxy-6-phospho-D-gluconate (R01541, EC 2.7.1.45). Catalysed by 2-dehydro-3-deoxygluconokinase: CAL12_05450.
(3) 2-Dehydro-3-deoxy-6-phospho-D-gluconate <=> D-Glyceraldehyde 3-phosphate + Pyruvate (R05605, EC 4.1.2.14). Catalysed by 2-dehydro-3-deoxyphosphogluconate aldolase / (4S)-4-hydroxy-2-oxoglutarate aldolase: CAL12_05445.
(4) D-Glyceraldehyde 3-phosphate <=> 3-Phospho-D-glyceroyl phosphate. Reaction R01061 (CAL12_05015), as in step 3 of module M00165.
(5) 3-Phospho-D-glyceroyl phosphate <=> 3-Phospho-D-glycerate. Reaction R01512 (CAL12_05020), as in step 2 of module M00165.

## Assimilatory nitrate reduction, nitrate => ammonia (module M00531, partly present)
(1) Nitrate <=> Nitrite. Nitrite + Acceptor + H2O <=> Nitrate + Reduced acceptor (R00798, EC 1.7.99.-). Catalysed by assimilatory nitrate reductase catalytic subunit: CAL12_07025.
(2) Nitrite <=> Ammonia. Ammonia + 3 NAD+ + 2 H2O <=> Nitrite + 3 NADH + 3 H+ (R00787, EC 1.7.1.15, 1.7.1.4). Catalysed by nitrite reductase (NADH) large subunit: CAL12_06765; nitrite reductase (NADH) small subunit: CAL12_06760; nitrite reductase [NAD(P)H] large subunit: CAL12_07030. Alternatively: Ammonia + 3 NADP+ + 2 H2O <=> Nitrite + 3 NADPH + 3 H+ (R00789, EC 1.7.1.4). Catalysed by nitrite reductase [NAD(P)H] large subunit: CAL12_07030.

## Further reactions
Acetyl-CoA <=> Malonyl-CoA. ATP + Acetyl-CoA + HCO3- <=> ADP + Orthophosphate + Malonyl-CoA (R00742, EC 6.4.1.2). Catalysed by acetyl-CoA carboxylase, biotin carboxylase subunit: CAL12_24865; acetyl-CoA carboxylase carboxyl transferase subunit alpha: CAL12_07620; acetyl-CoA carboxylase carboxyl transferase subunit beta: CAL12_08270; acetyl-CoA carboxylase biotin carboxyl carrier protein: CAL12_24870.
3-Hydroxypropionyl-CoA <=> Propenoyl-CoA. 3-Hydroxypropionyl-CoA <=> Propenoyl-CoA + H2O (R03045, EC 4.2.1.116, 4.2.1.17). Catalysed by enoyl-CoA hydratase: CAL12_20525, CAL12_25840; 3-hydroxypropionyl-coenzyme A dehydratase: CAL12_16285.
3-Methylfumaryl-CoA <=> (3S)-Citramalyl-CoA. 3-Methylfumaryl-CoA + H2O <=> (3S)-Citramalyl-CoA (R09282, EC 4.2.1.153). Catalysed by 3-methylfumaryl-CoA hydratase: CAL12_00050.
Crotonoyl-CoA <=> (S)-3-Hydroxybutanoyl-CoA. (S)-3-Hydroxybutanoyl-CoA <=> Crotonoyl-CoA + H2O (R03026, EC 4.2.1.17). Catalysed by enoyl-CoA hydratase: CAL12_20525, CAL12_25840.
(S)-3-Hydroxybutanoyl-CoA <=> Acetoacetyl-CoA. (S)-3-Hydroxybutanoyl-CoA + NAD+ <=> Acetoacetyl-CoA + NADH + H+ (R01975, EC 1.1.1.35). Catalysed by 3-hydroxyacyl-CoA dehydrogenase: CAL12_27040.
Acetoacetyl-CoA <=> Acetyl-CoA. 2 Acetyl-CoA <=> CoA + Acetoacetyl-CoA (R00238, EC 2.3.1.16, 2.3.1.9). Catalysed by acetyl-CoA C-acetyltransferase: CAL12_00535, CAL12_01425, CAL12_04410, CAL12_08805; acetyl-CoA acyltransferase: CAL12_27035.
2-Hydroxymuconate <=> gamma-Oxalocrotonate (R03966, EC 5.3.2.6). Catalysed by 4-oxalocrotonate tautomerase: CAL12_07660, CAL12_08285, CAL12_08800.
2-Hydroxy-5-methyl-cis,cis-muconate <=> 2-Oxo-5-methyl-cis-muconate (R05389, EC 5.3.2.6). Catalysed by 4-oxalocrotonate tautomerase: CAL12_07660, CAL12_08285, CAL12_08800.
(R)-2-Hydroxybutane-1,2,4-tricarboxylate <=> (Z)-But-1-ene-1,2,4-tricarboxylate. (R)-2-Hydroxybutane-1,2,4-tricarboxylate <=> (Z)-But-1-ene-1,2,4-tricarboxylate + H2O (R03444, EC 4.2.1.114). Catalysed by methanogen homoaconitase small subunit: CAL12_21875.
(Z)-But-1-ene-1,2,4-tricarboxylate <=> Homoisocitrate. Homoisocitrate <=> (Z)-But-1-ene-1,2,4-tricarboxylate + H2O (R04371, EC 4.2.1.114). Catalysed by methanogen homoaconitase small subunit: CAL12_21875.
(R)-2-Hydroxybutane-1,2,4-tricarboxylate <=> Homoisocitrate (R09720, EC 4.2.1.114). Catalysed by methanogen homoaconitase small subunit: CAL12_21875.
(R)-(Homo)2-citrate <=> cis-(Homo)2-aconitate. (R)-(Homo)2-citrate <=> cis-(Homo)2-aconitate + H2O (R10392, EC 4.2.1.114). Catalysed by methanogen homoaconitase small subunit: CAL12_21875.
cis-(Homo)2-aconitate <=> (-)-threo-Iso(homo)2-citrate. cis-(Homo)2-aconitate + H2O <=> (-)-threo-Iso(homo)2-citrate (R10393, EC 4.2.1.114). Catalysed by methanogen homoaconitase small subunit: CAL12_21875.
(R)-(Homo)2-citrate <=> (-)-threo-Iso(homo)2-citrate (R10391, EC 4.2.1.114). Catalysed by methanogen homoaconitase small subunit: CAL12_21875.
(R)-(Homo)3-citrate <=> cis-(Homo)3-aconitate. (R)-(Homo)3-citrate <=> cis-(Homo)3-aconitate + H2O (R10395, EC 4.2.1.114). Catalysed by methanogen homoaconitase small subunit: CAL12_21875.
cis-(Homo)3-aconitate <=> (-)-threo-Iso(homo)3-citrate. cis-(Homo)3-aconitate + H2O <=> (-)-threo-Iso(homo)3-citrate (R10396, EC 4.2.1.114). Catalysed by methanogen homoaconitase small subunit: CAL12_21875.
(R)-(Homo)3-citrate <=> (-)-threo-Iso(homo)3-citrate (R10394, EC 4.2.1.114). Catalysed by methanogen homoaconitase small subunit: CAL12_21875.
Acetoacetyl-CoA <=> (R)-3-Hydroxybutanoyl-CoA. (R)-3-Hydroxybutanoyl-CoA + NADP+ <=> Acetoacetyl-CoA + NADPH + H+ (R01977, EC 1.1.1.36). Catalysed by acetoacetyl-CoA reductase: CAL12_19160.
(R)-3-Hydroxybutanoyl-CoA <=> Crotonoyl-CoA. (R)-3-Hydroxybutanoyl-CoA <=> Crotonoyl-CoA + H2O (R03027, EC 4.2.1.55). Catalysed by 3-hydroxybutyryl-CoA dehydratase: CAL12_01455, CAL12_01460.
Oxaloacetate + Acetyl-CoA <=> Citrate. Citrate + CoA <=> Acetyl-CoA + H2O + Oxaloacetate (R00351, EC 2.3.3.1, 2.3.3.5). Catalysed by citrate synthase: CAL12_04520, CAL12_13275, CAL12_13935, CAL12_19240, CAL12_21750, CAL12_24165, CAL12_24605; 2-methylcitrate synthase: CAL12_19290.
Isocitrate <=> Oxalosuccinate. Isocitrate + NADP+ <=> Oxalosuccinate + NADPH + H+ (R01899, EC 1.1.1.42). Catalysed by isocitrate dehydrogenase: CAL12_01480, CAL12_21675.
Oxalosuccinate <=> 2-Oxoglutarate. Oxalosuccinate <=> 2-Oxoglutarate + CO2 (R00268, EC 1.1.1.42). Catalysed by isocitrate dehydrogenase: CAL12_01480, CAL12_21675.
2-Oxoglutarate <=> L-Glutamate. L-Glutamate + NADP+ + H2O <=> 2-Oxoglutarate + Ammonia + NADPH + H+ (R00248, EC 1.4.1.13, 1.4.1.3). Catalysed by glutamate dehydrogenase (NAD(P)+): CAL12_15685; glutamate synthase (NADPH) large chain: CAL12_00920; glutamate synthase (NADPH) small chain: gltD (CAL12_00915).
5-Aminopentanoate <=> 5-Oxopentanoate. 5-Aminopentanoate + 2-Oxoglutarate <=> 5-Oxopentanoate + L-Glutamate (R02274, EC 2.6.1.48). Catalysed by 4-aminobutyrate aminotransferase / (S)-3-amino-2-methylpropionate transaminase / 5-aminovalerate transaminase: CAL12_20025.
5-Oxopentanoate <=> Glutarate. 5-Oxopentanoate + NAD+ + H2O <=> Glutarate + NADH + H+ (R02401, EC 1.2.1.20). Catalysed by succinate-semialdehyde dehydrogenase / glutarate-semialdehyde dehydrogenase: CAL12_02560, CAL12_04600, CAL12_07440, gabD (CAL12_12540), CAL12_14530, CAL12_21220, CAL12_27600.
Glutarate <=> Glutaryl-CoA. Glutarate + Succinyl-CoA <=> Glutaryl-CoA + Succinate (R13035, EC 2.8.3.-). Catalysed by glutaryl-CoA transferase: CAL12_01760, CAL12_18165.
Glutaryl-CoA <=> Crotonoyl-CoA. Glutaryl-CoA + Electron-transferring flavoprotein <=> Crotonoyl-CoA + Reduced electron-transferring flavoprotein + CO2 (R02488, EC 1.3.8.6). Catalysed by glutaryl-CoA dehydrogenase: CAL12_05340.
D-Lysine <=> 6-Amino-2-oxohexanoate (R13034). Catalysed by D-lysine oxidase: CAL12_13910.
Delta1-Piperideine-2-carboxylate <=> L-Pipecolate. L-Pipecolate + NADP+ <=> Delta1-Piperideine-2-carboxylate + NADPH + H+ (R02203, EC 1.5.1.21). Catalysed by delta1-piperideine-2-carboxylate reductase: CAL12_20720.
trans-Cinnamate <=> cis-3-(3-Carboxyethenyl)-3,5-cyclohexadiene-1,2-diol. trans-Cinnamate + Oxygen + NADH + H+ <=> cis-3-(3-Carboxyethenyl)-3,5-cyclohexadiene-1,2-diol + NAD+ (R06783, EC 1.14.12.19). Catalysed by 3-phenylpropionate/trans-cinnamate dioxygenase ferredoxin reductase component: CAL12_12850; 3-phenylpropionate/trans-cinnamate dioxygenase ferredoxin component: CAL12_12855.
